Metabolic pathways - Fusobacterium mortiferum (part 1 of 5)
KEGG pathway fmo01100
Organism: Fusobacterium mortiferum (Prokaryotes > Bacteria > Fusobacteriota > Fusobacterium)
Genes are placed on KEGG's reference pathway by orthology. The organism may not use every step.
Class: Pathway map

## Fatty acid biosynthesis, elongation (module M00083, complete in this genome)
1. Acetyl-[acyl-carrier protein] + Malonyl-[acyl-carrier protein] <=> Acetoacetyl-[acp]. Acetyl-[acyl-carrier protein] + Malonyl-[acyl-carrier protein] <=> Acetoacetyl-[acp] + CO2 + Acyl-carrier protein (R04355, EC 2.3.1.179). Catalysed by 3-oxoacyl-[acyl-carrier-protein] synthase II: fabF (C4N19_04090).
2. Acetoacetyl-[acp] <=> (3R)-3-Hydroxybutanoyl-[acyl-carrier protein]. (3R)-3-Hydroxybutanoyl-[acyl-carrier protein] + NADP+ <=> Acetoacetyl-[acp] + NADPH + H+ (R04533, EC 1.1.1.100). Catalysed by 3-oxoacyl-[acyl-carrier protein] reductase: fabG (C4N19_09225).
3. (3R)-3-Hydroxybutanoyl-[acyl-carrier protein] <=> But-2-enoyl-[acyl-carrier protein]. (3R)-3-Hydroxybutanoyl-[acyl-carrier protein] <=> But-2-enoyl-[acyl-carrier protein] + H2O (R04428, EC 4.2.1.59). Catalysed by 3-hydroxyacyl-[acyl-carrier-protein] dehydratase: fabZ (C4N19_12510).
4. But-2-enoyl-[acyl-carrier protein] <=> Butyryl-[acp]. Butyryl-[acp] + NAD+ <=> But-2-enoyl-[acyl-carrier protein] + NADH + H+ (R04429, EC 1.3.1.9). Catalysed by enoyl-[acyl-carrier protein] reductase II: fabK (C4N19_06375).
5. Butyryl-[acp] + Malonyl-[acyl-carrier protein] <=> 3-Oxohexanoyl-[acp]. Butyryl-[acp] + Malonyl-[acyl-carrier protein] <=> 3-Oxohexanoyl-[acp] + CO2 + Acyl-carrier protein (R04952, EC 2.3.1.179). Catalysed by 3-oxoacyl-[acyl-carrier-protein] synthase II: fabF.
6. 3-Oxohexanoyl-[acp] <=> (3R)-3-Hydroxyhexanoyl-[acyl-carrier protein]. (3R)-3-Hydroxyhexanoyl-[acyl-carrier protein] + NADP+ <=> 3-Oxohexanoyl-[acp] + NADPH + H+ (R04953, EC 1.1.1.100). Catalysed by 3-oxoacyl-[acyl-carrier protein] reductase: fabG.
7. (3R)-3-Hydroxyhexanoyl-[acyl-carrier protein] <=> trans-Hex-2-enoyl-[acp]. (3R)-3-Hydroxyhexanoyl-[acyl-carrier protein] <=> trans-Hex-2-enoyl-[acp] + H2O (R04954, EC 4.2.1.59). Catalysed by 3-hydroxyacyl-[acyl-carrier-protein] dehydratase: fabZ.
8. trans-Hex-2-enoyl-[acp] <=> Hexanoyl-[acp]. Hexanoyl-[acp] + NAD+ <=> trans-Hex-2-enoyl-[acp] + NADH + H+ (R04955, EC 1.3.1.9). Catalysed by enoyl-[acyl-carrier protein] reductase II: fabK.
9. Hexanoyl-[acp] + Malonyl-[acyl-carrier protein] <=> 3-Oxooctanoyl-[acp]. Hexanoyl-[acp] + Malonyl-[acyl-carrier protein] <=> 3-Oxooctanoyl-[acp] + CO2 + Acyl-carrier protein (R04957, EC 2.3.1.179). Catalysed by 3-oxoacyl-[acyl-carrier-protein] synthase II: fabF.
10. 3-Oxooctanoyl-[acp] <=> (3R)-3-Hydroxyoctanoyl-[acyl-carrier protein]. (3R)-3-Hydroxyoctanoyl-[acyl-carrier protein] + NADP+ <=> 3-Oxooctanoyl-[acp] + NADPH + H+ (R04536, EC 1.1.1.100). Catalysed by 3-oxoacyl-[acyl-carrier protein] reductase: fabG.
11. (3R)-3-Hydroxyoctanoyl-[acyl-carrier protein] <=> trans-Oct-2-enoyl-[acp]. (3R)-3-Hydroxyoctanoyl-[acyl-carrier protein] <=> trans-Oct-2-enoyl-[acp] + H2O (R04537, EC 4.2.1.59). Catalysed by 3-hydroxyacyl-[acyl-carrier-protein] dehydratase: fabZ.
12. trans-Oct-2-enoyl-[acp] <=> Octanoyl-[acp]. Octanoyl-[acp] + NAD+ <=> trans-Oct-2-enoyl-[acp] + NADH + H+ (R04958, EC 1.3.1.9). Catalysed by enoyl-[acyl-carrier protein] reductase II: fabK.
13. Octanoyl-[acp] + Malonyl-[acyl-carrier protein] <=> 3-Oxodecanoyl-[acp]. Octanoyl-[acp] + Malonyl-[acyl-carrier protein] <=> 3-Oxodecanoyl-[acp] + CO2 + Acyl-carrier protein (R04960, EC 2.3.1.179). Catalysed by 3-oxoacyl-[acyl-carrier-protein] synthase II: fabF.
14. 3-Oxodecanoyl-[acp] <=> (3R)-3-Hydroxydecanoyl-[acyl-carrier protein]. (3R)-3-Hydroxydecanoyl-[acyl-carrier protein] + NADP+ <=> 3-Oxodecanoyl-[acp] + NADPH (R04534, EC 1.1.1.100). Catalysed by 3-oxoacyl-[acyl-carrier protein] reductase: fabG.
15. (3R)-3-Hydroxydecanoyl-[acyl-carrier protein] <=> trans-Dec-2-enoyl-[acp]. (3R)-3-Hydroxydecanoyl-[acyl-carrier protein] <=> trans-Dec-2-enoyl-[acp] + H2O (R04535, EC 4.2.1.59). Catalysed by 3-hydroxyacyl-[acyl-carrier-protein] dehydratase: fabZ.
16. trans-Dec-2-enoyl-[acp] <=> Decanoyl-[acp]. Decanoyl-[acp] + NAD+ <=> trans-Dec-2-enoyl-[acp] + NADH + H+ (R04961, EC 1.3.1.9). Catalysed by enoyl-[acyl-carrier protein] reductase II: fabK.
17. Decanoyl-[acp] + Malonyl-[acyl-carrier protein] <=> 3-Oxododecanoyl-[acp]. Decanoyl-[acp] + Malonyl-[acyl-carrier protein] <=> 3-Oxododecanoyl-[acp] + CO2 + Acyl-carrier protein (R04963, EC 2.3.1.179). Catalysed by 3-oxoacyl-[acyl-carrier-protein] synthase II: fabF.
18. 3-Oxododecanoyl-[acp] <=> (3R)-3-Hydroxydodecanoyl-[acyl-carrier protein]. (3R)-3-Hydroxydodecanoyl-[acyl-carrier protein] + NADP+ <=> 3-Oxododecanoyl-[acp] + NADPH + H+ (R04964, EC 1.1.1.100). Catalysed by 3-oxoacyl-[acyl-carrier protein] reductase: fabG.
19. (3R)-3-Hydroxydodecanoyl-[acyl-carrier protein] <=> trans-Dodec-2-enoyl-[acp]. (3R)-3-Hydroxydodecanoyl-[acyl-carrier protein] <=> trans-Dodec-2-enoyl-[acp] + H2O (R04965, EC 4.2.1.59). Catalysed by 3-hydroxyacyl-[acyl-carrier-protein] dehydratase: fabZ.
20. trans-Dodec-2-enoyl-[acp] <=> Dodecanoyl-[acyl-carrier protein]. Dodecanoyl-[acyl-carrier protein] + NAD+ <=> trans-Dodec-2-enoyl-[acp] + NADH + H+ (R04724, EC 1.3.1.9). Catalysed by enoyl-[acyl-carrier protein] reductase II: fabK.
21. Dodecanoyl-[acyl-carrier protein] + Malonyl-[acyl-carrier protein] <=> 3-Oxotetradecanoyl-[acp]. Dodecanoyl-[acyl-carrier protein] + Malonyl-[acyl-carrier protein] <=> 3-Oxotetradecanoyl-[acp] + CO2 + Acyl-carrier protein (R04726, EC 2.3.1.179). Catalysed by 3-oxoacyl-[acyl-carrier-protein] synthase II: fabF.
22. 3-Oxotetradecanoyl-[acp] <=> (3R)-3-Hydroxytetradecanoyl-[acyl-carrier protein]. (3R)-3-Hydroxytetradecanoyl-[acyl-carrier protein] + NADP+ <=> 3-Oxotetradecanoyl-[acp] + NADPH + H+ (R04566, EC 1.1.1.100). Catalysed by 3-oxoacyl-[acyl-carrier protein] reductase: fabG.
23. (3R)-3-Hydroxytetradecanoyl-[acyl-carrier protein] <=> trans-Tetradec-2-enoyl-[acp]. (3R)-3-Hydroxytetradecanoyl-[acyl-carrier protein] <=> trans-Tetradec-2-enoyl-[acp] + H2O (R04568, EC 4.2.1.59). Catalysed by 3-hydroxyacyl-[acyl-carrier-protein] dehydratase: fabZ.
24. trans-Tetradec-2-enoyl-[acp] <=> Tetradecanoyl-[acp]. Tetradecanoyl-[acp] + NAD+ <=> trans-Tetradec-2-enoyl-[acp] + NADH + H+ (R04966, EC 1.3.1.9). Catalysed by enoyl-[acyl-carrier protein] reductase II: fabK.
25. Tetradecanoyl-[acp] + Malonyl-[acyl-carrier protein] <=> 3-Oxohexadecanoyl-[acp]. Tetradecanoyl-[acp] + Malonyl-[acyl-carrier protein] <=> 3-Oxohexadecanoyl-[acp] + CO2 + Acyl-carrier protein (R04968, EC 2.3.1.179). Catalysed by 3-oxoacyl-[acyl-carrier-protein] synthase II: fabF.
26. 3-Oxohexadecanoyl-[acp] <=> (3R)-3-Hydroxypalmitoyl-[acyl-carrier protein]. (3R)-3-Hydroxypalmitoyl-[acyl-carrier protein] + NADP+ <=> 3-Oxohexadecanoyl-[acp] + NADPH + H+ (R04543, EC 1.1.1.100). Catalysed by 3-oxoacyl-[acyl-carrier protein] reductase: fabG.
27. (3R)-3-Hydroxypalmitoyl-[acyl-carrier protein] <=> trans-Hexadec-2-enoyl-[acp]. (3R)-3-Hydroxypalmitoyl-[acyl-carrier protein] <=> trans-Hexadec-2-enoyl-[acp] + H2O (R04544, EC 4.2.1.59). Catalysed by 3-hydroxyacyl-[acyl-carrier-protein] dehydratase: fabZ.
28. trans-Hexadec-2-enoyl-[acp] <=> Hexadecanoyl-[acp]. Hexadecanoyl-[acp] + NAD+ <=> trans-Hexadec-2-enoyl-[acp] + NADH + H+ (R04969, EC 1.3.1.9). Catalysed by enoyl-[acyl-carrier protein] reductase II: fabK.

## Cobalamin biosynthesis, anaerobic, uroporphyrinogen III => sirohydrochlorin => cobyrinate a,c-diamide (module M00924, complete in this genome)
1. Uroporphyrinogen III <=> Precorrin 2. 2 S-Adenosyl-L-methionine + Uroporphyrinogen III <=> 2 S-Adenosyl-L-homocysteine + Precorrin 2 (R03194, EC 2.1.1.107). Catalysed by uroporphyrinogen III methyltransferase / synthase: cobA (C4N19_02490).
2. Precorrin 2 <=> Sirohydrochlorin. Precorrin 2 + NAD+ <=> Sirohydrochlorin + NADH + H+ (R03947, EC 1.3.1.76). Catalysed by precorrin-2 dehydrogenase: C4N19_02495.
3. Sirohydrochlorin <=> Cobalt-sirohydrochlorin. Sirohydrochlorin + Cobalt ion <=> Cobalt-sirohydrochlorin + 2 H+ (R05807, EC 4.99.1.3). Catalysed by sirohydrochlorin cobaltochelatase: C4N19_10520.
4. Cobalt-sirohydrochlorin <=> Cobalt-factor III. Cobalt-sirohydrochlorin + S-Adenosyl-L-methionine <=> Cobalt-factor III + S-Adenosyl-L-homocysteine (R05808, EC 2.1.1.151). Catalysed by precorrin-2/cobalt-factor-2 C20-methyltransferase: cobI (C4N19_10175).
5. Cobalt-factor III <=> Cobalt-precorrin 4. S-Adenosyl-L-methionine + Cobalt-factor III + Reduced acceptor <=> S-Adenosyl-L-homocysteine + Cobalt-precorrin 4 + Acceptor (R11580, EC 2.1.1.272). Catalysed by precorrin-3B C17-methyltransferase / cobalt-factor III methyltransferase: cobJ (C4N19_10155).
6. Cobalt-precorrin 4 <=> Cobalt-precorrin 5A. Cobalt-precorrin 4 + S-Adenosyl-L-methionine <=> Cobalt-precorrin 5A + S-Adenosyl-L-homocysteine (R05810, EC 2.1.1.271). Catalysed by precorrin-4/cobalt-precorrin-4 C11-methyltransferase: cobM (C4N19_10170).
7. Cobalt-precorrin 5A <=> Cobalt-precorrin 5B. Cobalt-precorrin 5A + H2O <=> Cobalt-precorrin 5B + Acetaldehyde (R07772, EC 3.7.1.12). Catalysed by cobalt-precorrin 5A hydrolase: cbiG (C4N19_10160).
8. Cobalt-precorrin 5B <=> Cobalt-precorrin 6. Cobalt-precorrin 5B + S-Adenosyl-L-methionine <=> Cobalt-precorrin 6 + S-Adenosyl-L-homocysteine (R07773, EC 2.1.1.195). Catalysed by cobalt-precorrin-5B (C1)-methyltransferase: cbiD (C4N19_10190).
9. Cobalt-precorrin 6 <=> Cobalt-dihydro-precorrin 6. Cobalt-precorrin 6 + NADH + H+ <=> Cobalt-dihydro-precorrin 6 + NAD+ (R05812, EC 1.3.1.106). Catalysed by precorrin-6A/cobalt-precorrin-6A reductase: C4N19_10150.
10. Cobalt-dihydro-precorrin 6 <=> Cobalt-precorrin 7. Cobalt-dihydro-precorrin 6 + S-Adenosyl-L-methionine <=> Cobalt-precorrin 7 + S-Adenosyl-L-homocysteine + CO2 (R07774, EC 2.1.1.196). Catalysed by cobalt-precorrin-6B (C15)-methyltransferase: cbiT (C4N19_10180).
11. Cobalt-precorrin 7 <=> Cobalt-precorrin 8. Cobalt-precorrin 7 + S-Adenosyl-L-methionine <=> Cobalt-precorrin 8 + S-Adenosyl-L-homocysteine (R07775, EC 2.1.1.289). Catalysed by cobalt-precorrin-7 (C5)-methyltransferase: cbiE (C4N19_10185).
12. Cobalt-precorrin 8 <=> Cobyrinate (R05814, EC 5.4.99.60). Catalysed by precorrin-8X/cobalt-precorrin-8 methylmutase: cbiC (C4N19_10195).
13. Cobyrinate <=> Cob(II)yrinate a,c diamide. Cobyrinate + 2 L-Glutamine + 2 ATP + 2 H2O <=> Cob(II)yrinate a,c diamide + 2 L-Glutamate + 2 ADP + 2 Orthophosphate (R05815, EC 6.3.5.11). Catalysed by cobyrinic acid a,c-diamide synthase: C4N19_10205.

## Glycolysis (Embden-Meyerhof pathway), glucose => pyruvate (module M00001, complete in this genome)
1. alpha-D-Glucose <=> alpha-D-Glucose 6-phosphate. ATP + alpha-D-Glucose <=> ADP + alpha-D-Glucose 6-phosphate (R01786, EC 2.7.1.2). Catalysed by glucokinase: C4N19_04710, C4N19_05370.
2. alpha-D-Glucose 6-phosphate <=> D-Fructose 6-phosphate (R13199, EC 5.3.1.9). Catalysed by glucose-6-phosphate isomerase: C4N19_02785.
3. D-Fructose 6-phosphate <=> D-Fructose 1,6-bisphosphate. ATP + D-Fructose 6-phosphate <=> ADP + D-Fructose 1,6-bisphosphate (R00756, EC 2.7.1.11). Catalysed by 6-phosphofructokinase 1: pfkA (C4N19_05615).
4. D-Fructose 1,6-bisphosphate <=> Glycerone phosphate + D-Glyceraldehyde 3-phosphate (R01068, EC 4.1.2.13). Catalysed by fructose-bisphosphate aldolase, class II: C4N19_04460, fba (C4N19_08125), C4N19_11285.
5. Glycerone phosphate <=> D-Glyceraldehyde 3-phosphate. D-Glyceraldehyde 3-phosphate <=> Glycerone phosphate (R01015, EC 5.3.1.1). Catalysed by triosephosphate isomerase (TIM): C4N19_04575.
6. D-Glyceraldehyde 3-phosphate <=> 3-Phospho-D-glyceroyl phosphate. D-Glyceraldehyde 3-phosphate + Orthophosphate + NAD+ <=> 3-Phospho-D-glyceroyl phosphate + NADH + H+ (R01061, EC 1.2.1.12). Catalysed by glyceraldehyde 3-phosphate dehydrogenase (phosphorylating): gap (C4N19_02475).
7. 3-Phospho-D-glyceroyl phosphate <=> 3-Phospho-D-glycerate. ATP + 3-Phospho-D-glycerate <=> ADP + 3-Phospho-D-glyceroyl phosphate (R01512, EC 2.7.2.3). Catalysed by phosphoglycerate kinase: pgk (C4N19_02470).
8. 3-Phospho-D-glycerate <=> 2-Phospho-D-glycerate. 2-Phospho-D-glycerate <=> 3-Phospho-D-glycerate (R01518, EC 5.4.2.12). Catalysed by 2,3-bisphosphoglycerate-independent phosphoglycerate mutase: C4N19_04580.
9. 2-Phospho-D-glycerate <=> Phosphoenolpyruvate. 2-Phospho-D-glycerate <=> Phosphoenolpyruvate + H2O (R00658, EC 4.2.1.11). Catalysed by enolase 1/2/3: C4N19_01645.
10. Phosphoenolpyruvate <=> Pyruvate. ATP + Pyruvate <=> ADP + Phosphoenolpyruvate (R00200, EC 2.7.1.40). Catalysed by pyruvate kinase: C4N19_01650.

## PreQ1 biosynthesis, GTP => 7-Aminomethyl-7-deazaguanine (module M00988, complete in this genome)
1. GTP <=> Formamidopyrimidine nucleoside triphosphate. GTP + H2O <=> Formamidopyrimidine nucleoside triphosphate (R00428, EC 3.5.4.16). Catalysed by GTP cyclohydrolase IA: folE (C4N19_01005); GTP cyclohydrolase I: C4N19_01830.
2. Formamidopyrimidine nucleoside triphosphate <=> 2,5-Diaminopyrimidine nucleoside triphosphate. Formamidopyrimidine nucleoside triphosphate + H2O <=> 2,5-Diaminopyrimidine nucleoside triphosphate + Formate (R05046, EC 3.5.4.16). Catalysed by GTP cyclohydrolase IA: folE; GTP cyclohydrolase I: C4N19_01830.
3. 2,5-Diaminopyrimidine nucleoside triphosphate <=> 2,5-Diamino-6-(5'-triphosphoryl-3',4'-trihydroxy-2'-oxopentyl)-amino-4-oxopyrimidine (R05048, EC 3.5.4.16). Catalysed by GTP cyclohydrolase IA: folE; GTP cyclohydrolase I: C4N19_01830.
4. 2,5-Diamino-6-(5'-triphosphoryl-3',4'-trihydroxy-2'-oxopentyl)-amino-4-oxopyrimidine <=> 7,8-Dihydroneopterin 3'-triphosphate. 7,8-Dihydroneopterin 3'-triphosphate + H2O <=> 2,5-Diamino-6-(5'-triphosphoryl-3',4'-trihydroxy-2'-oxopentyl)-amino-4-oxopyrimidine (R04639, EC 3.5.4.16). Catalysed by GTP cyclohydrolase IA: folE; GTP cyclohydrolase I: C4N19_01830.
5. 7,8-Dihydroneopterin 3'-triphosphate <=> 6-Carboxy-5,6,7,8-tetrahydropterin. 7,8-Dihydroneopterin 3'-triphosphate + H2O <=> 6-Carboxy-5,6,7,8-tetrahydropterin + Acetaldehyde + Triphosphate (R09959, EC 4.1.2.50). Catalysed by 6-pyruvoyltetrahydropterin/6-carboxytetrahydropterin synthase: C4N19_09565.
6. 6-Carboxy-5,6,7,8-tetrahydropterin <=> 7-Carboxy-7-carbaguanine. 6-Carboxy-5,6,7,8-tetrahydropterin <=> 7-Carboxy-7-carbaguanine + Ammonia (R10002, EC 4.3.99.3). Catalysed by 7-carboxy-7-deazaguanine synthase: C4N19_09570.
7. 7-Carboxy-7-carbaguanine <=> 7-Cyano-7-carbaguanine. 2 ATP + Ammonia + 7-Carboxy-7-carbaguanine <=> 2 AMP + 2 Diphosphate + 7-Cyano-7-carbaguanine (R09978, EC 6.3.4.20). Catalysed by 7-cyano-7-deazaguanine synthase: queC (C4N19_09580).
8. 7-Cyano-7-carbaguanine <=> 7-Aminomethyl-7-carbaguanine. 7-Aminomethyl-7-carbaguanine + 2 NADP+ <=> 7-Cyano-7-carbaguanine + 2 NADPH + 2 H+ (R07605, EC 1.7.1.13). Catalysed by 7-cyano-7-deazaguanine reductase: C4N19_09585.

## UDP-MurNAc biosynthesis, Fru-6P => UDP-MurNAc (module M00995, complete in this genome)
1. D-Fructose 6-phosphate <=> D-Glucosamine 6-phosphate. L-Glutamine + D-Fructose 6-phosphate <=> L-Glutamate + D-Glucosamine 6-phosphate (R00768, EC 2.6.1.16). Catalysed by glutamine---fructose-6-phosphate transaminase (isomerizing): glmS (C4N19_06760).
2. D-Glucosamine 6-phosphate <=> alpha-D-Glucosamine 1-phosphate. alpha-D-Glucosamine 1-phosphate <=> D-Glucosamine 6-phosphate (R02060, EC 5.4.2.10). Catalysed by phosphoglucosamine mutase: C4N19_01495.
3. alpha-D-Glucosamine 1-phosphate <=> N-Acetyl-alpha-D-glucosamine 1-phosphate. Acetyl-CoA + alpha-D-Glucosamine 1-phosphate <=> CoA + N-Acetyl-alpha-D-glucosamine 1-phosphate (R05332, EC 2.3.1.157). Catalysed by bifunctional UDP-N-acetylglucosamine pyrophosphorylase / glucosamine-1-phosphate N-acetyltransferase: glmU (C4N19_04175).
4. N-Acetyl-alpha-D-glucosamine 1-phosphate <=> UDP-N-acetyl-alpha-D-glucosamine. UTP + N-Acetyl-alpha-D-glucosamine 1-phosphate <=> Diphosphate + UDP-N-acetyl-alpha-D-glucosamine (R00416, EC 2.7.7.23). Catalysed by bifunctional UDP-N-acetylglucosamine pyrophosphorylase / glucosamine-1-phosphate N-acetyltransferase: glmU.
5. UDP-N-acetyl-alpha-D-glucosamine <=> UDP-N-acetyl-3-(1-carboxyvinyl)-D-glucosamine. Phosphoenolpyruvate + UDP-N-acetyl-alpha-D-glucosamine <=> UDP-N-acetyl-3-(1-carboxyvinyl)-D-glucosamine + Orthophosphate (R00660, EC 2.5.1.7). Catalysed by UDP-N-acetylglucosamine 1-carboxyvinyltransferase: murA (C4N19_03320).
6. UDP-N-acetyl-3-(1-carboxyvinyl)-D-glucosamine <=> UDP-N-acetylmuramate. UDP-N-acetylmuramate + NAD+ <=> UDP-N-acetyl-3-(1-carboxyvinyl)-D-glucosamine + NADH + H+ (R03191, EC 1.3.1.98). Catalysed by UDP-N-acetylmuramate dehydrogenase: C4N19_02370. Alternatively: UDP-N-acetylmuramate + NADP+ <=> UDP-N-acetyl-3-(1-carboxyvinyl)-D-glucosamine + NADPH + H+ (R03192, EC 1.3.1.98). Catalysed by UDP-N-acetylmuramate dehydrogenase: C4N19_02370.

## Glucuronate degradation, glucuronate => pyruvate + glyceraldehyde-3P (module M00061, complete in this genome)
1. D-Glucuronate <=> D-Fructuronate (R01482, EC 5.3.1.12). Catalysed by glucuronate isomerase: C4N19_12030, C4N19_12035.
2. D-Fructuronate <=> D-Mannonate. D-Mannonate + NAD+ <=> D-Fructuronate + NADH + H+ (R02454, EC 1.1.1.57). Catalysed by fructuronate reductase: C4N19_12020.
3. D-Mannonate <=> 2-Dehydro-3-deoxy-D-gluconate. D-Mannonate <=> 2-Dehydro-3-deoxy-D-gluconate + H2O (R05606, EC 4.2.1.8). Catalysed by mannonate dehydratase: uxuA (C4N19_12025).
4. 2-Dehydro-3-deoxy-D-gluconate <=> 2-Dehydro-3-deoxy-6-phospho-D-gluconate. ATP + 2-Dehydro-3-deoxy-D-gluconate <=> ADP + 2-Dehydro-3-deoxy-6-phospho-D-gluconate (R01541, EC 2.7.1.45). Catalysed by 2-dehydro-3-deoxygluconokinase: C4N19_12145.
5. 2-Dehydro-3-deoxy-6-phospho-D-gluconate <=> Pyruvate + D-Glyceraldehyde 3-phosphate. 2-Dehydro-3-deoxy-6-phospho-D-gluconate <=> D-Glyceraldehyde 3-phosphate + Pyruvate (R05605, EC 4.1.2.14). Catalysed by 2-dehydro-3-deoxyphosphogluconate aldolase / (4S)-4-hydroxy-2-oxoglutarate aldolase: C4N19_12140; 2-dehydro-3-deoxy-phosphogluconate aldolase: C4N19_01595.

## ADP-LDmanHep biosynthesis, sedoheptulose-7P => ADP-LDmanHep (module M00064, complete in this genome)
1. Sedoheptulose 7-phosphate <=> D-glycero-beta-D-manno-Heptose 7-phosphate (R05645, EC 5.3.1.28). Catalysed by D-sedoheptulose 7-phosphate isomerase: gmhA (C4N19_13095).
2. D-glycero-beta-D-manno-Heptose 7-phosphate <=> D-glycero-beta-D-manno-Heptose 1,7-bisphosphate. ATP + D-glycero-beta-D-manno-Heptose 7-phosphate <=> ADP + D-glycero-beta-D-manno-Heptose 1,7-bisphosphate (R05646, EC 2.7.1.167). Catalysed by D-glycero-beta-D-manno-heptose-7-phosphate kinase: rfaE1 (C4N19_03980).
3. D-glycero-beta-D-manno-Heptose 1,7-bisphosphate <=> D-glycero-beta-D-manno-Heptose 1-phosphate. D-glycero-beta-D-manno-Heptose 1,7-bisphosphate + H2O <=> D-glycero-beta-D-manno-Heptose 1-phosphate + Orthophosphate (R05647, EC 3.1.3.82). Catalysed by D-glycero-D-manno-heptose 1,7-bisphosphate phosphatase: C4N19_02400.
4. D-glycero-beta-D-manno-Heptose 1-phosphate <=> ADP-D-glycero-beta-D-manno-heptose. ATP + D-glycero-beta-D-manno-Heptose 1-phosphate <=> Diphosphate + ADP-D-glycero-beta-D-manno-heptose (R05644, EC 2.7.7.70). Catalysed by D-glycero-beta-D-manno-heptose 1-phosphate adenylyltransferase: rfaE2 (C4N19_00600).
5. ADP-D-glycero-beta-D-manno-heptose <=> ADP-L-glycero-beta-D-manno-heptose (R05176, EC 5.1.3.20). Catalysed by ADP-L-glycero-D-manno-heptose 6-epimerase: rfaD (C4N19_06355).

## NAD biosynthesis, aspartate => quinolinate => NAD (module M00115, complete in this genome)
1. L-Aspartate <=> Iminoaspartate. L-Aspartate + Oxygen <=> Iminoaspartate + Hydrogen peroxide (R00481, EC 1.4.3.16). Catalysed by L-aspartate oxidase: C4N19_07630.
2. Iminoaspartate <=> Quinolinate. Quinolinate + 2 H2O + Orthophosphate <=> Iminoaspartate + Glycerone phosphate (R04292, EC 2.5.1.72). Catalysed by quinolinate synthase: C4N19_07625.
3. Quinolinate <=> Nicotinate D-ribonucleotide. Nicotinate D-ribonucleotide + Diphosphate + CO2 <=> Quinolinate + 5-Phospho-alpha-D-ribose 1-diphosphate (R03348, EC 2.4.2.19). Catalysed by nicotinate-nucleotide pyrophosphorylase (carboxylating): nadC (C4N19_07635).
4. Nicotinate D-ribonucleotide <=> Deamino-NAD+. ATP + Nicotinate D-ribonucleotide <=> Diphosphate + Deamino-NAD+ (R03005, EC 2.7.7.18). Catalysed by nicotinate-nucleotide adenylyltransferase: nadD (C4N19_11800).
5. Deamino-NAD+ <=> NAD+. ATP + Deamino-NAD+ + Ammonia <=> AMP + Diphosphate + NAD+ (R00189, EC 6.3.1.5). Catalysed by NAD+ synthase: C4N19_04860.

## Pentose phosphate pathway, non-oxidative phase, fructose-6P => ribose-5P (module M00007, complete in this genome)
1. D-Fructose 6-phosphate + D-Glyceraldehyde 3-phosphate <=> D-Erythrose 4-phosphate + D-Xylulose 5-phosphate (R01067, EC 2.2.1.1). Catalysed by transketolase: C4N19_03750, C4N19_03755, C4N19_05795, C4N19_05800.
2. D-Erythrose 4-phosphate + D-Fructose 6-phosphate <=> Sedoheptulose 7-phosphate + D-Glyceraldehyde 3-phosphate. Sedoheptulose 7-phosphate + D-Glyceraldehyde 3-phosphate <=> D-Erythrose 4-phosphate + D-Fructose 6-phosphate (R08575, EC 2.2.1.2). Catalysed by transaldolase: fsa (C4N19_05805).
3. Sedoheptulose 7-phosphate + D-Glyceraldehyde 3-phosphate <=> D-Ribose 5-phosphate + D-Xylulose 5-phosphate (R01641, EC 2.2.1.1). Catalysed by transketolase: C4N19_03750, C4N19_03755, C4N19_05795, C4N19_05800.
4. D-Xylulose 5-phosphate <=> D-Ribulose 5-phosphate. D-Ribulose 5-phosphate <=> D-Xylulose 5-phosphate (R01529, EC 5.1.3.1). Catalysed by ribulose-phosphate 3-epimerase: C4N19_10935.
5. D-Ribulose 5-phosphate <=> D-Ribose 5-phosphate. D-Ribose 5-phosphate <=> D-Ribulose 5-phosphate (R01056, EC 5.3.1.6). Catalysed by ribose 5-phosphate isomerase B: rpiB (C4N19_08280).

## Coenzyme A biosynthesis, pantothenate => CoA (module M00120, complete in this genome)
1. Pantothenate <=> D-4'-Phosphopantothenate. ATP + Pantothenate <=> ADP + D-4'-Phosphopantothenate (R03018, EC 2.7.1.33). Catalysed by type III pantothenate kinase: C4N19_11530.
2. D-4'-Phosphopantothenate <=> (R)-4'-Phosphopantothenoyl-L-cysteine. CTP + D-4'-Phosphopantothenate + L-Cysteine <=> CMP + Diphosphate + (R)-4'-Phosphopantothenoyl-L-cysteine (R04231, EC 6.3.2.5). Catalysed by phosphopantothenoylcysteine decarboxylase / phosphopantothenate---cysteine ligase: coaBC (C4N19_10430).
3. (R)-4'-Phosphopantothenoyl-L-cysteine <=> Pantetheine 4'-phosphate. (R)-4'-Phosphopantothenoyl-L-cysteine <=> Pantetheine 4'-phosphate + CO2 (R03269, EC 4.1.1.36). Catalysed by phosphopantothenoylcysteine decarboxylase / phosphopantothenate---cysteine ligase: coaBC.
4. Pantetheine 4'-phosphate <=> Dephospho-CoA. ATP + Pantetheine 4'-phosphate <=> Diphosphate + Dephospho-CoA (R03035, EC 2.7.7.3). Catalysed by pantetheine-phosphate adenylyltransferase: C4N19_04110.
5. Dephospho-CoA <=> CoA. ATP + Dephospho-CoA <=> ADP + CoA (R00130, EC 2.7.1.24). Catalysed by dephospho-CoA kinase: C4N19_00485.

## Biotin biosynthesis, pimeloyl-ACP/CoA => biotin (module M00123, complete in this genome)
1. Pimeloyl-[acyl-carrier protein] <=> 8-Amino-7-oxononanoate. Pimeloyl-[acyl-carrier protein] + L-Alanine <=> 8-Amino-7-oxononanoate + Acyl-carrier protein + CO2 (R10124, EC 2.3.1.47). Catalysed by 8-amino-7-oxononanoate synthase: C4N19_13045.
2. New starting compound: Pimeloyl-CoA <=> 8-Amino-7-oxononanoate. Pimeloyl-CoA + L-Alanine <=> 8-Amino-7-oxononanoate + CoA + CO2 (R03210, EC 2.3.1.47). Catalysed by 8-amino-7-oxononanoate synthase: C4N19_13045.
3. 8-Amino-7-oxononanoate <=> 7,8-Diaminononanoate. S-Adenosyl-L-methionine + 8-Amino-7-oxononanoate <=> S-Adenosyl-4-methylthio-2-oxobutanoate + 7,8-Diaminononanoate (R03231, EC 2.6.1.62). Catalysed by adenosylmethionine---8-amino-7-oxononanoate aminotransferase: bioA (C4N19_13050).
4. 7,8-Diaminononanoate <=> Dethiobiotin. ATP + 7,8-Diaminononanoate + CO2 <=> ADP + Orthophosphate + Dethiobiotin (R03182, EC 6.3.3.3). Catalysed by dethiobiotin synthetase: bioD (C4N19_13055).
5. Dethiobiotin <=> Biotin. Dethiobiotin + Sulfur donor + 2 S-Adenosyl-L-methionine + 2 e- + 2 H+ <=> Biotin + 2 L-Methionine + 2 5'-Deoxyadenosine (R01078, EC 2.8.1.6). Catalysed by biotin synthase: C4N19_07750, C4N19_13060.

## Galacturonate degradation, bacteria, galacturonate => pyruvate + glyceraldehyde-3P (module M00631, complete in this genome)
1. D-Galacturonate <=> D-Tagaturonate (R01983, EC 5.3.1.12). Catalysed by glucuronate isomerase: C4N19_12030, C4N19_12035.
2. D-Tagaturonate <=> D-Altronate. D-Altronate + NAD+ <=> D-Tagaturonate + NADH + H+ (R02555, EC 1.1.1.58). Catalysed by tagaturonate reductase: C4N19_12045.
3. D-Altronate <=> 2-Dehydro-3-deoxy-D-gluconate. D-Altronate <=> 2-Dehydro-3-deoxy-D-gluconate + H2O (R01540, EC 4.2.1.7). Catalysed by altronate hydrolase: C4N19_12040; altronate dehydratase small subunit: C4N19_05840; altronate dehydratase large subunit: C4N19_05845.
4. 2-Dehydro-3-deoxy-D-gluconate <=> 2-Dehydro-3-deoxy-6-phospho-D-gluconate. Reaction R01541 (C4N19_12145), as in step 4 of module M00061.
5. 2-Dehydro-3-deoxy-6-phospho-D-gluconate <=> Pyruvate + D-Glyceraldehyde 3-phosphate. Reaction R05605 (C4N19_12140, C4N19_01595), as in step 5 of module M00061.

## CMP-KDO biosynthesis, ribulose-5P => CMP-KDO (module M00063, complete in this genome)
1. D-Ribulose 5-phosphate <=> D-Arabinose 5-phosphate. D-Arabinose 5-phosphate <=> D-Ribulose 5-phosphate (R01530, EC 5.3.1.13). Catalysed by arabinose-5-phosphate isomerase: C4N19_00950.
2. D-Arabinose 5-phosphate <=> 3-Deoxy-D-manno-octulosonate 8-phosphate. 3-Deoxy-D-manno-octulosonate 8-phosphate + Orthophosphate <=> Phosphoenolpyruvate + D-Arabinose 5-phosphate + H2O (R03254, EC 2.5.1.55). Catalysed by 2-dehydro-3-deoxyphosphooctonate aldolase (KDO 8-P synthase): C4N19_00955.
3. 3-Deoxy-D-manno-octulosonate 8-phosphate <=> 3-Deoxy-D-manno-octulosonate. 3-Deoxy-D-manno-octulosonate 8-phosphate + H2O <=> 3-Deoxy-D-manno-octulosonate + Orthophosphate (R03350, EC 3.1.3.45). Catalysed by 3-deoxy-D-manno-octulosonate 8-phosphate phosphatase (KDO 8-P phosphatase): C4N19_07570.
4. 3-Deoxy-D-manno-octulosonate <=> CMP-3-deoxy-D-manno-octulosonate. CTP + 3-Deoxy-D-manno-octulosonate <=> Diphosphate + CMP-3-deoxy-D-manno-octulosonate (R03351, EC 2.7.7.38). Catalysed by 3-deoxy-manno-octulosonate cytidylyltransferase (CMP-KDO synthetase): kdsB (C4N19_12845).

## C1-unit interconversion, prokaryotes (module M00140, complete in this genome)
1. Tetrahydrofolate <=> 5,10-Methylenetetrahydrofolate. 5,10-Methylenetetrahydrofolate + Glycine + H2O <=> Tetrahydrofolate + L-Serine (R00945, EC 2.1.2.1). Catalysed by glycine hydroxymethyltransferase: glyA (C4N19_05100).
2. 5,10-Methylenetetrahydrofolate <=> 5,10-Methenyltetrahydrofolate. 5,10-Methylenetetrahydrofolate + NADP+ <=> 5,10-Methenyltetrahydrofolate + NADPH (R01220, EC 1.5.1.5). Catalysed by methylenetetrahydrofolate dehydrogenase (NADP+) / methenyltetrahydrofolate cyclohydrolase: C4N19_13380.
3. 5,10-Methenyltetrahydrofolate <=> 10-Formyltetrahydrofolate. 5,10-Methenyltetrahydrofolate + H2O <=> 10-Formyltetrahydrofolate + H+ (R01655, EC 3.5.4.9). Catalysed by methylenetetrahydrofolate dehydrogenase (NADP+) / methenyltetrahydrofolate cyclohydrolase: C4N19_13380.
4. 10-Formyltetrahydrofolate <=> Tetrahydrofolate. Tetrahydrofolate + Formate + ATP <=> ADP + Orthophosphate + 10-Formyltetrahydrofolate (R00943, EC 6.3.4.3). Catalysed by formate--tetrahydrofolate ligase: C4N19_11480.

## Galactose degradation, Leloir pathway, galactose => alpha-D-glucose-1P (module M00632, complete in this genome)
1. D-Galactose <=> alpha-D-Galactose (R10619, EC 5.1.3.3). Catalysed by aldose 1-epimerase: C4N19_00540.
2. alpha-D-Galactose <=> alpha-D-Galactose 1-phosphate. ATP + alpha-D-Galactose <=> ADP + alpha-D-Galactose 1-phosphate (R01092, EC 2.7.1.6). Catalysed by galactokinase: C4N19_05900.
3. alpha-D-Galactose 1-phosphate + UDP-glucose <=> UDP-alpha-D-galactose + D-Glucose 1-phosphate. UDP-glucose + alpha-D-Galactose 1-phosphate <=> D-Glucose 1-phosphate + UDP-alpha-D-galactose (R00955, EC 2.7.7.12). Catalysed by UDPglucose--hexose-1-phosphate uridylyltransferase: galT (C4N19_05895).
4. UDP-alpha-D-galactose <=> UDP-glucose. UDP-glucose <=> UDP-alpha-D-galactose (R00291, EC 5.1.3.2). Catalysed by UDP-glucose 4-epimerase: galE (C4N19_05890), galE (C4N19_13090).

## Fatty acid biosynthesis, initiation (module M00082, complete in this genome)
1. Acetyl-CoA <=> Malonyl-CoA. ATP + Acetyl-CoA + HCO3- <=> ADP + Orthophosphate + Malonyl-CoA (R00742, EC 6.4.1.2). Catalysed by acetyl-CoA carboxylase, biotin carboxylase subunit: accC (C4N19_01415); acetyl-CoA carboxylase carboxyl transferase subunit alpha: C4N19_05610; acetyl-CoA carboxylase carboxyl transferase subunit beta: C4N19_05605; acetyl-CoA carboxylase biotin carboxyl carrier protein: C4N19_01420, accB (C4N19_13370).
2. Malonyl-CoA <=> Malonyl-[acyl-carrier protein]. Malonyl-CoA + Acyl-carrier protein <=> CoA + Malonyl-[acyl-carrier protein] (R01626, EC 2.3.1.39). Catalysed by [acyl-carrier-protein] S-malonyltransferase: fabD (C4N19_04080).
3. From the substrate of step 1: Acetyl-CoA <=> Acetyl-[acyl-carrier protein]. Reaction R01624. No gene is listed for this step.
4. Acetyl-[acyl-carrier protein] + Malonyl-[acyl-carrier protein] <=> Acetoacetyl-[acp]. Reaction R04355 (fabF), as in step 1 of module M00083.
- Alternative to steps 3-4: Acetyl-CoA + Malonyl-[acyl-carrier protein] <=> Acetoacetyl-[acp]. Acetyl-CoA + Malonyl-[acyl-carrier protein] <=> Acetoacetyl-[acp] + CoA + CO2 (R10707, EC 2.3.1.180). Catalysed by 3-oxoacyl-[acyl-carrier-protein] synthase III: C4N19_04075.

## dTDP-L-Rha biosynthesis, Glc-1P => dTDP-L-Rha (module M00793, complete in this genome)
1. D-Glucose 1-phosphate <=> dTDP-glucose. dTTP + D-Glucose 1-phosphate <=> Diphosphate + dTDP-glucose (R02328, EC 2.7.7.24). Catalysed by glucose-1-phosphate thymidylyltransferase: rfbA (C4N19_04990).
2. dTDP-glucose <=> dTDP-4-oxo-6-deoxy-D-glucose. dTDP-glucose <=> dTDP-4-oxo-6-deoxy-D-glucose + H2O (R06513, EC 4.2.1.46). Catalysed by dTDP-glucose 4,6-dehydratase: C4N19_05405.
3. dTDP-4-oxo-6-deoxy-D-glucose <=> dTDP-4-dehydro-beta-L-rhamnose (R06514, EC 5.1.3.13). Catalysed by dTDP-4-dehydrorhamnose 3,5-epimerase/reductase: C4N19_05400.
4. dTDP-4-dehydro-beta-L-rhamnose <=> dTDP-L-rhamnose. dTDP-L-rhamnose + NADP+ <=> dTDP-4-dehydro-beta-L-rhamnose + NADPH + H+ (R02777, EC 1.1.1.133). Catalysed by dTDP-4-dehydrorhamnose reductase: C4N19_00410; dTDP-4-dehydrorhamnose 3,5-epimerase/reductase: C4N19_05400.

## Glycogen biosynthesis, glucose-1P => glycogen/starch (module M00854, complete in this genome)
1. D-Glucose 1-phosphate <=> UDP-glucose. UTP + D-Glucose 1-phosphate <=> Diphosphate + UDP-glucose (R00289, EC 2.7.7.9). Catalysed by UTP--glucose-1-phosphate uridylyltransferase: galU (C4N19_00375), galU (C4N19_03075), galU (C4N19_05455), galU (C4N19_12375).
2. UDP-glucose <=> Amylose. Reaction R00292. No gene is listed for this step.
3. From the substrate of step 1: D-Glucose 1-phosphate <=> ADP-glucose. ATP + D-Glucose 1-phosphate <=> Diphosphate + ADP-glucose (R00948, EC 2.7.7.27). Catalysed by glucose-1-phosphate adenylyltransferase: C4N19_05710, glgD (C4N19_05715).
4. ADP-glucose <=> Amylose. ADP-glucose + Amylose <=> ADP + Amylose (R02421, EC 2.4.1.21). Catalysed by starch synthase: C4N19_05720.
5. Amylose <=> Starch (R02110, EC 2.4.1.18). Catalysed by 1,4-alpha-glucan branching enzyme: C4N19_05705.

## Thiamine salvage pathway, HMP/HET => TMP (module M00899, complete in this genome)
1. 5-(2-Hydroxyethyl)-4-methylthiazole <=> 4-Methyl-5-(2-phosphooxyethyl)thiazole. ATP + 5-(2-Hydroxyethyl)-4-methylthiazole <=> ADP + 4-Methyl-5-(2-phosphooxyethyl)thiazole (R04448, EC 2.7.1.50). Catalysed by hydroxyethylthiazole kinase: C4N19_09210.
2. New starting compound: 4-Amino-5-hydroxymethyl-2-methylpyrimidine <=> 4-Amino-2-methyl-5-(phosphooxymethyl)pyrimidine. ATP + 4-Amino-5-hydroxymethyl-2-methylpyrimidine <=> ADP + 4-Amino-2-methyl-5-(phosphooxymethyl)pyrimidine (R03471, EC 2.7.1.49). Catalysed by hydroxymethylpyrimidine/phosphomethylpyrimidine kinase: thiD (C4N19_03930), thiD (C4N19_09220).
3. 4-Amino-2-methyl-5-(phosphooxymethyl)pyrimidine <=> 4-Amino-5-hydroxymethyl-2-methylpyrimidine diphosphate. ATP + 4-Amino-2-methyl-5-(phosphooxymethyl)pyrimidine <=> ADP + 4-Amino-5-hydroxymethyl-2-methylpyrimidine diphosphate (R04509, EC 2.7.4.7). Catalysed by hydroxymethylpyrimidine/phosphomethylpyrimidine kinase: thiD.
